One subsystem of EMBL GEMs Rudanella lutea DSM 19387, a genome-scale metabolic model of Rudanella lutea DSM 19387: 4 reactions and 4 genes.
The model file names no subsystems; reactions are grouped by the subsystem or pathway that their identifiers have in BiGG, VMH, KEGG or MetaCyc, so a group may be only a fragment of its pathway.

1. Alpha-glucuronidase, de-branching xylan
   H2O + Xylan (4 backbone units, 1 glcur side chain) ⇌ D-Glucuronate + Xylotetraose  (cytosol)
   Genes: WP_027302672.1

2. Exo-xylosidase
   3 H2O + Xylotetraose ⇌ 4 D-Xylose  (cytosol)
   Genes: WP_083940592.1

3. Xylanase (endo-acting) (extracellular)
   H2O + Xylan (12 backbone units, 3 glcur side chain) → Xylan (4 backbone units, 1 glcur side chain) + Xylan (8 backbone units, 2 glcur side chain)  (extracellular space)
   Genes: WP_019986653.1 or WP_083940628.1

4. Xylanase (endo-acting) (extracellular)
   H2O + Xylan (8 backbone units, 2 glcur side chain) → 2 Xylan (4 backbone units, 1 glcur side chain)  (extracellular space)
   Genes: WP_019986653.1 or WP_083940628.1

Genes: WP_027302672.1, WP_019986653.1, WP_083940628.1, WP_083940592.1

Subsystem: Xylan Metabolism